Path2Models BMID000000140979: Butanoate metabolism
Organism: Salmonella pullorum (strain RKS5078 / SGSC2294)
21 reactions and 38 genes.
The model assigns no subsystems; reactions are grouped by the KEGG pathway of their KEGG reaction, so a group may be only a fragment of its pathway. Arrows are two-way because the pipeline did not curate directions.

reaction | equation | compartment | EC | gene rule | PMID
Butanoyl-CoA:oxygen 2-oxidoreductase | H(+) + crotonoyl-CoA(4-) + FADH2 <=> H(+) + butanoyl-CoA + FAD | intracellular | 1.3.3.6, 1.3.8.1, 1.3.8.7, 1.3.99.-, 1.3.99.2, 1.3.99.3 | SPUL_2664 | -
butanal:NAD+ oxidoreductase (CoA-acylating) | H(+) + NADH(2-) + butanoyl-CoA <=> butanal + CoA + NAD(+) | intracellular | 1.2.1.10, 1.2.1.57 | SPUL_1563 | -
R03544 | H(+) + NADH(2-) + butanal <=> butan-1-ol + NAD(+) | intracellular | 1.1.1.- | - | -
R03545 | H(+) + butanal + NADPH <=> butan-1-ol + NADP(+) | intracellular | 1.1.1.- | - | -
Succinate-semialdehyde:NADP+ oxidoreductase | 2 H(+) + succinate(2-) + NADPH <=> 4-oxobutanoate + H2O + NADP(+) | intracellular | 1.2.1.16, 1.2.1.79 | SPUL_2785 or MetaCyc_GH9O_1777_MONOMER or MetaCyc_GH9O_3459_MONOMER | -
(S)-3-Hydroxybutanoyl-CoA:NADP+ oxidoreductase | H(+) + acetoacetyl-CoA(4-) + NADPH <=> (S)-3-hydroxybutanoyl-CoA(4-) + NADP(+) | intracellular | 1.1.1.157, 1.1.1.35 | SPUL_0496 or SPUL_3449 | -
(S)-3-Hydroxybutanoyl-CoA:NAD+ oxidoreductase | H(+) + NADH(2-) + acetoacetyl-CoA(4-) <=> (S)-3-hydroxybutanoyl-CoA(4-) + NAD(+) | intracellular | 1.1.1.157, 1.1.1.211, 1.1.1.35 | SPUL_0496 or SPUL_3449 | -
(S)-3-Hydroxybutanoyl-CoA hydro-lyase | H2O + crotonoyl-CoA(4-) <=> (S)-3-hydroxybutanoyl-CoA(4-) | intracellular | 4.2.1.-, 4.2.1.116, 4.2.1.17, 4.2.1.55 | SPUL_0496 or SPUL_3449 | -
(S)-3-Hydroxybutanoyl-CoA 3-epimerase | (R)-3-hydroxybutanoyl-CoA(4-) <=> (S)-3-hydroxybutanoyl-CoA(4-) | intracellular | 5.1.2.3 | SPUL_0496 or SPUL_3449 | -
Succinate-semialdehyde:NAD+ oxidoreductase | 2 H(+) + NADH(2-) + succinate(2-) <=> 4-oxobutanoate + H2O + NAD(+) | intracellular | 1.2.1.16, 1.2.1.24 | SPUL_2785 | -
Butanoyl-CoA:(acceptor) 2,3-oxidoreductase | H(+) + NADH(2-) + crotonoyl-CoA(4-) <=> butanoyl-CoA + NAD(+) | intracellular | 1.3.1.44, 1.3.8.1, 1.3.99.2 | SPUL_2664 | -
Butanoyl-CoA:acetate CoA-transferase | acetyl-CoA(4-) + butyrate <=> butanoyl-CoA + acetate | intracellular | 2.8.3.8 | MetaCyc_GH9O_3878_MONOMER | -
butanal:NADP+ oxidoreductase (CoA-acylating) | H(+) + butanoyl-CoA + NADPH <=> butanal + CoA + NADP(+) | intracellular | 1.2.1.10, 1.2.1.57 | MetaCyc_GH9O_1491_MONOMER | -
4-aminobutanoate:2-oxoglutarate aminotransferase | 4-oxobutanoate + L-glutamate <=> 4-aminobutanoate + 2-oxoglutarate | intracellular | 2.6.1.19 | MetaCyc_GH9O_3460_MONOMER | -
Acetyl-CoA:acetyl-CoA C-acetyltransferase | CoA + acetoacetyl-CoA(4-) <=> 2 acetyl-CoA(4-) | intracellular | 2.3.1.16, 2.3.1.9 | SPUL_3032 | -
Acetyl-CoA:formate C-acetyltransferase | CoA + pyruvate <=> acetyl-CoA(4-) + formate | intracellular | 1.97.1.4, 2.3.1.54 | SPUL_2035 or SPUL_2128 or SPUL_3254 or SPUL_3543 or SPUL_0164 or SPUL_0165 or SPUL_0166 or MetaCyc_GH9O_5087_MONOMER | -
pyruvate:ferredoxin 2-oxidoreductase (CoA-acetylating) | H(+) + CO(2) + reduced ferredoxin + acetyl-CoA(4-) <=> CoA + oxidized ferredoxin + pyruvate | intracellular | 1.2.7.-, 1.2.7.1 | SPUL_0164 or SPUL_0165 or SPUL_0166 or SPUL_2035 or SPUL_2128 or SPUL_3254 or SPUL_3543 or SPUL_1467 | -
pyruvate:pyruvate acetaldehydetransferase (decarboxylating) | H(+) + 2 pyruvate <=> CO(2) + 2-acetyllactate | intracellular | 2.2.1.6, 4.1.3.18 | SPUL_0124 or SPUL_3522 or SPUL_3771 or SPUL_3772 or MetaCyc_GH9O_146_MONOMER or MetaCyc_GH9O_147_MONOMER or MetaCyc_GH9O_4707_MONOMER or MetaCyc_GH9O_4708_MONOMER or MetaCyc_GH9O_4836_MONOMER or MetaCyc_GH9O_4837_MONOMER | -
Succinate:ubiquinone oxidoreductase | succinate(2-) + Ubiquinone <=> Ubiquinol + fumarate(2-) | intracellular | 1.3.5.1 | SPUL_2240 or SPUL_2241 or SPUL_2242 or SPUL_2243 or SPUL_4333 or SPUL_4334 or SPUL_4335 or SPUL_4336 | -
Maleate cis-trans-isomerase | fumarate(2-) <=> maleate(2-) | intracellular | 5.2.1.1 | - | -
(3R)-3-Hydroxybutanoyl-CoA hydro-lyase | H2O + crotonoyl-CoA(4-) <=> (R)-3-hydroxybutanoyl-CoA(4-) | intracellular | 1.1.1.36, 4.2.1.55 | - | -

Genes: SPUL_2664, SPUL_0496, SPUL_3449, SPUL_3032, SPUL_2785, MetaCyc_GH9O_1777_MONOMER, MetaCyc_GH9O_3459_MONOMER, SPUL_0124, SPUL_3522, SPUL_3771, SPUL_3772, MetaCyc_GH9O_146_MONOMER, MetaCyc_GH9O_147_MONOMER, MetaCyc_GH9O_4707_MONOMER, MetaCyc_GH9O_4708_MONOMER, MetaCyc_GH9O_4836_MONOMER, MetaCyc_GH9O_4837_MONOMER, SPUL_2035, SPUL_2128, SPUL_3254, SPUL_3543, SPUL_0164, SPUL_0165, SPUL_0166, MetaCyc_GH9O_5087_MONOMER, SPUL_1563, SPUL_1467, SPUL_2240, SPUL_2241, SPUL_2242, SPUL_2243, SPUL_4333, SPUL_4334, SPUL_4335, SPUL_4336, MetaCyc_GH9O_3460_MONOMER, MetaCyc_GH9O_3878_MONOMER, MetaCyc_GH9O_1491_MONOMER